NAD/NADP Cofactor Biosynthesis in an organism or community that the file does not name
Subsystem of 2015_08_10_model (marichards/methanococcus), a genome-scale metabolic model of an organism or community that the file does not name. It holds 9 reactions and 6 genes.

- Iminoaspartate + Glycerone-phosphate => H + 2 H2O + Phosphate + Quinolinate in the cytosol. quinolinate synthase (EC 2.5.1.72), encoded by mmp1242.
- 2 H + Quinolinate + PRPP => CO2 + PPi + Nicotinate_ribonucleotide in the cytosol. Nicotinate-nucleotide:pyrophosphate phosphoribosyltransferase (EC 2.4.2.19), encoded by mmp0877.
- ATP + Nicotinate_ribonucleotide => PPi + Deamido-NAD in the cytosol. ATP:nicotinamide-nucleotide adenylyltransferase (EC 2.7.7.1, 2.7.7.18), no gene assigned.
- ATP + NH3 + Deamido-NAD => NAD + PPi + AMP in the cytosol. Deamino-NAD+:ammonia ligase (AMP-forming) (EC 6.3.1.5), encoded by mmp1349.
- NAD + TTP <=> NADP + dTDP in the cytosol. NAD kinase (dTTP) (EC 2.7.1.23), encoded by mmp1489.
- H2O + ADPribose => ribose-5-phosphate + AMP in the cytosol. ADPribose ribophosphohydrolase (EC 3.6.1.13), encoded by mmp0339.
- ATP + Nicotinamide_ribonucleotide <=> NAD + PPi in the cytosol. ATP:nicotinamide-nucleotide adenylyltransferase (EC 2.7.7.1, 2.7.7.18), encoded by mmp1578.
- NAD + ATP <=> NADP + ADP in the cytosol. ATP:NAD+ 2'-phosphotransferase (EC 2.7.1.23), encoded by mmp1489.
- H + Niacin + PRPP => PPi + Nicotinate_ribonucleotide in the cytosol. Nicotinate D-ribonucleotide:pyrophosphate phosphoribosyltransferase (EC 2.4.2.11), no gene assigned.

Genes: mmp1242, mmp1489, mmp1349, mmp0339, mmp1578, mmp0877